One subsystem of W298_S161.asm1 (Gibbons-Lab/2023_cdiff_venturelli), a genome-scale metabolic model of an organism or community that the file does not name: 4 reactions and 2 genes.
The model file names no subsystems; reactions are grouped by the subsystem or pathway that their identifiers have in BiGG, VMH, KEGG or MetaCyc, so a group may be only a fragment of its pathway.

reaction | equation | compartment | EC | gene rule | PMID
Oxidative decarboxylation of acetolacate chemical | (S)-2-Acetolactate + H+ + 0.5 O2 => CO2 + Diacetyl + H2O | cytosol | - | - | -
Isobutyryl-CoA mutase | Butanoyl-CoA <=> Isobutyryl-CoA | cytosol | 5.4.99.13 | - | -
Pyruvate,phosphate dikinase. | ATP + Phosphate + Pyruvate => AMP + H+ + Phosphoenolpyruvate + Diphosphate | cytosol | 2.7.9.1 | W298_S161_k141_119_301 or W298_S161_k141_19_6 | -
Vinylacetyl-CoA Delta-isomerase | Vinylacetyl-CoA <=> Crotonoyl-CoA | cytosol | 5.3.3.3 | - | -

Subsystem: Central Metabolism